Inositol phosphate metabolism - Streptacidiphilus sp. PB12-B1b
KEGG pathway stpz00562
Organism: Streptacidiphilus sp. PB12-B1b (Prokaryotes > Bacteria > Actinomycetota > Kitasatosporales)
Genes are placed on KEGG's reference pathway by orthology. The organism may not use every step.
Only part of this genome's gene assignments is listed here.
Class: Metabolism > Carbohydrate metabolism

[Reactions]
- Glycerone phosphate => D-Glyceraldehyde 3-phosphate. D-Glyceraldehyde 3-phosphate <=> Glycerone phosphate (R01015, EC 5.3.1.1). Catalysed by triosephosphate isomerase (TIM): GXW83_25785.
